Organism: Mus musculus
Category: Metabolite Pathway / Metabolic
Propagated by homology from SMP0017347

Summary
A triglyceride (TG, triacylglycerol, TAG, or triacylglyceride) is an ester derived from glycerol and three fatty acids. Triglycerides are the main constituents of body fat in humans and other animals, as well as vegetable fat. They are also present in the blood to enable the bidirectional transference of adipose fat and blood glucose from the liver, and are a major component of human skin oils (Wikipedia). De novo biosynthesis of triglycerides is also known as the phosphatidic acid pathway, and it is mainly associated with the liver and adipose tissue. All membrane-localized enzymes are coloured dark green in the image. First, dihydroxyacetone phosphate (or glycerone phosphate) from glycolysis is used by the cytosolic enzyme glycerol-3-phosphate dehydrogenase [NAD(+)] to synthesize sn-glycerol 3-phosphate. Second, the mitochondrial outer membrane enzyme glycerol-3-phosphate acyltransferase esterifies an acyl-group to the sn-1 position of sn-glycerol 3-phosphate to form 1-acyl-sn-glycerol 3-phosphate (lysophosphatidic acid or LPA). The next three steps are localized to the endoplasmic reticulum membrane. The enzyme 1-acyl-sn-glycerol-3-phosphate acyltransferase converts LPA into phosphatidic acid (1,2-diacyl-sn-glycerol 3-phosphate) by esterifying an acyl-group to the sn-2 position of the glycerol backbone. Next, magnesium-dependent phosphatidate phosphatase catalyzes the conversion of phosphatidic acid into diacylglycerol. Last, the enzyme diacylglycerol O-acyltransferase synthesizes triacylglycerol from diacylglycerol and a fatty acyl-CoA.

Reactions
1. NADH + Dihydroxyacetone phosphate + Hydrogen Ion => NAD + Glycerol 3-phosphate; enzyme: Glycerol-3-phosphate dehydrogenase [NAD(+)], cytoplasmic (Gpd1)
2. Pentadecanoyl-CoA + Glycerol 3-phosphate => Coenzyme A + LPA(15:0/0:0); enzyme: Glycerol-3-phosphate acyltransferase 1, mitochondrial (Gpam)
3. Transport: LPA(15:0/0:0) [Mitochondrial Outer Membrane] => LPA(15:0/0:0) [Endoplasmic Reticulum Membrane]
4. LPA(15:0/0:0) + gamma-Linolenoyl-CoA => Coenzyme A + PA(15:0/18:3(6Z,9Z,12Z)); enzyme: 1-acyl-sn-glycerol-3-phosphate acyltransferase beta (Agpat2)
5. PA(15:0/18:3(6Z,9Z,12Z)) + Water => DG(15:0/18:3(6Z,9Z,12Z)/0:0) + Phosphate; enzyme: Phosphatidate phosphatase LPIN1 (Lpin1)
6. DG(15:0/18:3(6Z,9Z,12Z)/0:0) + Osbondoyl-CoA => Coenzyme A + TG(15:0/18:3(6Z,9Z,12Z)/22:5(4Z,7Z,10Z,13Z,16Z)); enzyme: Diacylglycerol O-acyltransferase 1 (Dgat1)

Linked pathways
Glycolysis via Dihydroxyacetone phosphate

Proteins
Diacylglycerol O-acyltransferase 1 (Dgat1, Q9Z2A7); Glycerol-3-phosphate acyltransferase 1, mitochondrial (Gpam, Q61586); Phosphatidate phosphatase LPIN1 (Lpin1, Q91ZP3); 1-acyl-sn-glycerol-3-phosphate acyltransferase beta (Agpat2, Q8K3K7); Glycerol-3-phosphate dehydrogenase [NAD(+)], cytoplasmic (Gpd1, P13707)

Metabolites
Coenzyme A; DG(15:0/18:3(6Z,9Z,12Z)/0:0); Dihydroxyacetone phosphate; Glycerol 3-phosphate; Hydrogen Ion; LPA(15:0/0:0); NAD; NADH; Osbondoyl-CoA; PA(15:0/18:3(6Z,9Z,12Z)); Pentadecanoyl-CoA; Phosphate; TG(15:0/18:3(6Z,9Z,12Z)/22:5(4Z,7Z,10Z,13Z,16Z)); Water; gamma-Linolenoyl-CoA

References
PMID 8944226, PMID 3027100, PMID 3755721, PMID 3015943, PMID 11792863, PMID 11138012, PMID 16141072

Pathway: De Novo Triacylglycerol Biosynthesis TG(15:0/18:3(6Z,9Z,12Z)/22:5(4Z,7Z,10Z,13Z,16Z)) (SMP0064927, PW065937)